One subsystem of FSW8-bin-1 (celawson87/reverseEcology), a genome-scale metabolic model of an organism or community that the file does not name: 5 reactions and 6 genes.
The model file names no subsystems; reactions are grouped by the subsystem or pathway that their identifiers have in BiGG, VMH, KEGG or MetaCyc, so a group may be only a fragment of its pathway.

1. O3 acetyl L serine hydrogen sulfide 2 amino 2 carboxyethyltransferase, EC 2.5.1.47, 2.5.1.65
   H2S + O-Acetyl-L-serine -> Acetate + L-Cysteine  (cytosol)
   Genes: FSW8-bin-1_CDS_2750

2. S-Adenosyl-L-homocysteine hydrolase, EC 3.3.1.1
   H2O + S-Adenosyl-homocysteine <-> Homocysteine + Adenosine  (cytosol)
   Genes: FSW8-bin-1_CDS_1933 or FSW8-bin-1_CDS_2907

3. 5-Methyltetrahydrofolate:L-homocysteine S-methyltransferase, EC 2.1.1.13
   Homocysteine + 5-Methyltetrahydrofolate <-> L-Methionine + Tetrahydrofolate  (cytosol)
   Genes: FSW8-bin-1_CDS_2664

4. ATP L methionine S adenosyltransferase, EC 2.5.1.6
   H2O + ATP + L-Methionine -> Phosphate + PPi + S-Adenosyl-L-methionine + H+  (cytosol)
   Genes: FSW8-bin-1_CDS_2847

5. L-methionine:oxidized-thioredoxin S-oxidoreductase, EC 1.8.4.13, 1.8.4.14
   H2O + L-Methionine + trdox <-> L-Methionine S-oxide + trdrd  (cytosol)
   Genes: FSW8-bin-1_CDS_2773

Genes: FSW8-bin-1_CDS_2750, FSW8-bin-1_CDS_2847, FSW8-bin-1_CDS_2773, FSW8-bin-1_CDS_2664, FSW8-bin-1_CDS_1933, FSW8-bin-1_CDS_2907

Subsystem: Cysteine and methionine metabolism